AGORA2 Staphylococcus aureus M1531: Transport, extracellular (part 2 of 2)
Organism: Staphylococcus aureus M1531
180 reactions and 144 genes.

86. Glycyl-L-methionine transport via ABC system
   ATP [cytosol] + Glycyl-L-methionine [extracellular space] + H2O [cytosol] => ADP [cytosol] + Glycyl-L-methionine [cytosol] + H+ [cytosol] + phosphate [cytosol]
   Genes: (UEG_RS07880 or UEG_RS07860) or (UEG_RS07890 or UEG_RS07850) or (UEG_RS07875 or UEG_RS07855) or UEG_RS15140 or (UEG_RS07870 or UEG_RS04585 or UEG_RS07865)

87. Glycyl-L-phenylalanine transport via ABC system
   ATP [cytosol] + Glycylphenylalanine [extracellular space] + H2O [cytosol] => ADP [cytosol] + Glycylphenylalanine [cytosol] + H+ [cytosol] + phosphate [cytosol]
   Genes: (UEG_RS07880 or UEG_RS07860) or (UEG_RS07850 or UEG_RS07890) or (UEG_RS07855 or UEG_RS07875) or UEG_RS15140 or (UEG_RS04585 or UEG_RS07865 or UEG_RS07870)

88. Glycyl-L-proline transport via ABC system
   ATP [cytosol] + Glycylproline [extracellular space] + H2O [cytosol] => ADP [cytosol] + Glycylproline [cytosol] + H+ [cytosol] + phosphate [cytosol]
   Genes: (UEG_RS07860 or UEG_RS07880) or (UEG_RS07850 or UEG_RS07890) or (UEG_RS07875 or UEG_RS07855) or UEG_RS15140 or (UEG_RS07870 or UEG_RS07865 or UEG_RS04585)

89. Glycyl-L-tyrosine transport via ABC system
   ATP [cytosol] + Glycyl-L-tyrosine [extracellular space] + H2O [cytosol] => ADP [cytosol] + Glycyl-L-tyrosine [cytosol] + H+ [cytosol] + phosphate [cytosol]
   Genes: (UEG_RS07860 or UEG_RS07880) or (UEG_RS07890 or UEG_RS07850) or (UEG_RS07875 or UEG_RS07855) or UEG_RS15140 or (UEG_RS07870 or UEG_RS04585 or UEG_RS07865)

90. Glycine Reversible Transport via Proton Symport
   Glycine [extracellular space] + H+ [extracellular space] <=> Glycine [cytosol] + H+ [cytosol]
   Genes: 1158500.3.1463_7.peg or 1158500.3.2182_7.peg

91. H2O Transport via Diffusion
   H2O [extracellular space] <=> H2O [cytosol]

92. h2s transport (diffusion)
   Hydrogen sulfide [extracellular space] <=> Hydrogen sulfide [cytosol]

93. Heme transport via ABC system, EC 3.6.3.41
   ATP [cytosol] + H2O [cytosol] + Protoheme [extracellular space] => ADP [cytosol] + H+ [cytosol] + Protoheme [cytosol] + phosphate [cytosol]
   Genes: UEG_RS13740 and UEG_RS13735 and (UEG_RS08095 or UEG_RS16865 or UEG_RS13745)

94. Mercury (Hg+2) ABC transporter
   ATP [cytosol] + H2O [cytosol] + Hg2+ [cytosol] => ADP [cytosol] + H+ [cytosol] + Hg2+ [extracellular space] + phosphate [cytosol]
   Genes: UEG_RS15590

95. Transport of L-Histidine by Y+ Transporter
   L-histidine [cytosol] <=> L-histidine [extracellular space]
   Genes: 1158500.3.2060_16.peg

96. L-isoleucine reversible transport via proton symport
   H+ [extracellular space] + L-isoleucine [extracellular space] <=> H+ [cytosol] + L-isoleucine [cytosol]
   Genes: UEG_RS09925 or UEG_RS04335 or UEG_RS04920

97. Inosine Transport in via Proton Symport, Reversible
   H+ [extracellular space] + Inosine [extracellular space] <=> H+ [cytosol] + Inosine [cytosol]
   Genes: UEG_RS05910

98. Lactose transport via PEP:Pyr PTS, EC 2.8.3.1
   Lactose [extracellular space] + Phosphoenolpyruvate [cytosol] => Lactose 6-phosphate [cytosol] + Pyruvate [cytosol]
   Genes: UEG_RS13810 or UEG_RS13815 or UEG_RS13810

99. L-leucine reversible transport via proton symport
   H+ [extracellular space] + L-leucine [extracellular space] <=> H+ [cytosol] + L-leucine [cytosol]
   Genes: UEG_RS09925 or UEG_RS04920 or UEG_RS04335

100. L-lysine transport out via proton antiport (cytoplasm to extracellular)
   H+ [extracellular space] + L-lysine [cytosol] => H+ [cytosol] + L-lysine [extracellular space]
   Genes: UEG_RS07400

101. L-Lactate Reversible Transport via Proton Symport
   H+ [extracellular space] + L-lactate [extracellular space] <=> H+ [cytosol] + L-lactate [cytosol]
   Genes: UEG_RS14655 or UEG_RS16840

102. na1[c]/malate symporter
   L-malate [extracellular space] + Sodium [extracellular space] <=> L-malate [cytosol] + Sodium [cytosol]
   Genes: UEG_RS16265

103. L-malate reversible transport via proton symport
   H+ [extracellular space] + L-malate [extracellular space] <=> H+ [cytosol] + L-malate [cytosol]
   Genes: UEG_RS16265

104. maltohexaose transport via ABC system
   ATP [cytosol] + H2O [cytosol] + Maltohexaose [extracellular space] => ADP [cytosol] + H+ [cytosol] + Maltohexaose [cytosol] + phosphate [cytosol]
   Genes: UEG_RS04480 or UEG_RS04485 or UEG_RS04470 or UEG_RS04475

105. Maltotriose transport via ABC system, EC 3.6.3
   ATP [cytosol] + H2O [cytosol] + maltotriose [extracellular space] => ADP [cytosol] + H+ [cytosol] + maltotriose [cytosol] + phosphate [cytosol]
   Genes: UEG_RS04485 and UEG_RS04480 and UEG_RS04470 and UEG_RS04475

106. maltose transport via ABC system, EC 3.6.3.19
   ATP [cytosol] + H2O [cytosol] + Maltose [extracellular space] => ADP [cytosol] + H+ [cytosol] + Maltose [cytosol] + phosphate [cytosol]
   Genes: UEG_RS04470 or UEG_RS04470 or (UEG_RS04480 and UEG_RS04475 and UEG_RS04485)

107. maltose transport via PEP:Pyr PTS
   Maltose [extracellular space] + Phosphoenolpyruvate [cytosol] => Maltose 6-phosphate [cytosol] + Pyruvate [cytosol]
   Genes: UEG_RS08325 and UEG_RS04610 and unknown gene and UEG_RS04610

108. Mannose-6-phosphate transport via phosphate antiport
   D-Mannose 6-phosphate [extracellular space] + 2 phosphate [cytosol] => D-Mannose 6-phosphate [cytosol] + 2 phosphate [extracellular space]
   Genes: UEG_RS04510

109. mannose transport via ABC transporter
   ATP [cytosol] + H2O [cytosol] + D-Mannose [extracellular space] => ADP [cytosol] + H+ [cytosol] + D-Mannose [cytosol] + phosphate [cytosol]

110. D-mannose transport via PEP:Pyr PTS
   D-Mannose [extracellular space] + Phosphoenolpyruvate [cytosol] => D-Mannose 6-phosphate [cytosol] + Pyruvate [cytosol]
   Genes: UEG_RS16005 and UEG_RS16005 and UEG_RS08325 and UEG_RS16005 and unknown gene

111. L-methionyl-L-alanine transport via ABC system
   ATP [cytosol] + H2O [cytosol] + L-methionyl-L-alanine [extracellular space] => ADP [cytosol] + H+ [cytosol] + L-methionyl-L-alanine [cytosol] + phosphate [cytosol]
   Genes: (UEG_RS07880 or UEG_RS07860) or (UEG_RS07890 or UEG_RS07850) or (UEG_RS07855 or UEG_RS07875) or UEG_RS15140 or (UEG_RS07865 or UEG_RS04585 or UEG_RS07870)

112. D-methionine transport via ABC system
   ATP [cytosol] + H2O [cytosol] + D-Methionine [extracellular space] => ADP [cytosol] + H+ [cytosol] + D-Methionine [cytosol] + phosphate [cytosol]
   Genes: (UEG_RS07470 or UEG_RS05550) and unknown gene and (UEG_RS07465 or UEG_RS05545)

113. L-methionine S-oxide transport via ABC system
   ATP [cytosol] + H2O [cytosol] + L-Methionine Sulfoxide [extracellular space] => ADP [cytosol] + H+ [cytosol] + L-Methionine Sulfoxide [cytosol] + phosphate [cytosol]
   Genes: (UEG_RS05545 or UEG_RS07465) and unknown gene and (UEG_RS07470 or UEG_RS05550)

114. L-methionine R-oxide transport via ABC system
   ATP [cytosol] + H2O [cytosol] + L-methionine-R-sulfoxide [extracellular space] => ADP [cytosol] + H+ [cytosol] + L-methionine-R-sulfoxide [cytosol] + phosphate [cytosol]
   Genes: (UEG_RS05550 or UEG_RS07470) and unknown gene and (UEG_RS05545 or UEG_RS07465)

115. L-methionine transport via ABC system
   ATP [cytosol] + H2O [cytosol] + L-methionine [extracellular space] => ADP [cytosol] + H+ [cytosol] + L-methionine [cytosol] + phosphate [cytosol]
   Genes: 1158500.3.2426_28.peg or 1158500.3.2428_26.peg or 1158500.3.303_23.peg or 1158500.3.304_24.peg or 1158500.3.675_23.peg

116. L-methionine reversible transport via proton symport
   H+ [extracellular space] + L-methionine [extracellular space] <=> H+ [cytosol] + L-methionine [cytosol]
   Genes: 1158500.3.2070.peg

117. Menaquinone Secretion/ Uptake (Menaquinone 8)
   Menaquinone 8 [cytosol] <=> Menaquinone 8 [extracellular space]

118. mannitol transport via PEP:Pyr PTS
   D-Mannitol [extracellular space] + Phosphoenolpyruvate [cytosol] => D-Mannitol 1-phosphate [cytosol] + Pyruvate [cytosol]
   Genes: UEG_RS13600 and UEG_RS08325 and UEG_RS13610 and unknown gene and UEG_RS13600

119. manganese transport via ABC system, EC 3.6.3.35
   ATP [cytosol] + H2O [cytosol] + Mn2+ [extracellular space] => ADP [cytosol] + H+ [cytosol] + Mn2+ [cytosol] + phosphate [cytosol]
   Genes: UEG_RS06450 and UEG_RS06455 and unknown gene and UEG_RS06460

120. manganese transport in via proton symport
   H+ [extracellular space] + Mn2+ [extracellular space] => H+ [cytosol] + Mn2+ [cytosol]
   Genes: UEG_RS08430

121. Menaquinone 7 secretion
   Menaquinone 7 [cytosol] => Menaquinone 7 [extracellular space]

122. Nicotinic acid transport by proton symport reversible
   H+ [cytosol] + Nicotinate [cytosol] <=> H+ [extracellular space] + Nicotinate [extracellular space]

123. sodium transport out via proton antiport
   H+ [extracellular space] + Sodium [cytosol] => H+ [cytosol] + Sodium [extracellular space]
   Genes: (UEG_RS07960 or UEG_RS06440 or UEG_RS15010) or ((UEG_RS15010 or UEG_RS06440 or UEG_RS07960) and UEG_RS14325)

124. Nicotinamide transport by proton symport reversible
   H+ [cytosol] + Nicotinamide [cytosol] <=> H+ [extracellular space] + Nicotinamide [extracellular space]

125. Transport of Ammonium ion, EC 3.2.1.18
   Ammonium [extracellular space] <=> Ammonium [cytosol]

126. nickel transport via ABC system, EC 3.6.3.24
   ATP [cytosol] + H2O [cytosol] + nickel [extracellular space] => ADP [cytosol] + H+ [cytosol] + nickel [cytosol] + phosphate [cytosol]
   Genes: UEG_RS16280

127. nitrate transport in via proton symport
   H+ [extracellular space] + Nitrate [extracellular space] => H+ [cytosol] + Nitrate [cytosol]
   Genes: UEG_RS14755

128. nitrate transport in via nitrite antiport
   Nitrite [cytosol] + Nitrate [extracellular space] => Nitrite [extracellular space] + Nitrate [cytosol]
   Genes: 1158500.3.2132_15.peg

129. O2 transport in via diffusion
   O2 [extracellular space] => O2 [cytosol]

130. Lead (Pb+2) ABC transporter
   ATP [cytosol] + H2O [cytosol] + Lead [cytosol] => ADP [cytosol] + H+ [cytosol] + Lead [extracellular space] + phosphate [cytosol]
   Genes: UEG_RS15590

131. pimelate transport via diffusion, reversible
   Pimelate [extracellular space] <=> Pimelate [cytosol]

132. phosphate transport via ABC system, EC 3.6.3.27
   ATP [cytosol] + H2O [cytosol] + phosphate [extracellular space] => ADP [cytosol] + H+ [cytosol] + 2 phosphate [cytosol]
   Genes: UEG_RS09830 and UEG_RS09835 and UEG_RS09820 and UEG_RS09825

133. PIt6b irreversible
   H+ [extracellular space] + phosphate [extracellular space] => H+ [cytosol] + phosphate [cytosol]
   Genes: UEG_RS06610

134. PIt7ir
   3 Sodium [extracellular space] + phosphate [extracellular space] => 3 Sodium [cytosol] + phosphate [cytosol]
   Genes: UEG_RS16815

135. Pantothenate sodium symporter
   Sodium [extracellular space] + (R)-Pantothenate [extracellular space] => Sodium [cytosol] + (R)-Pantothenate [cytosol]
   Genes: 1158500.3.1665_1.peg

136. Diphosphate export via proton symport
   H+ [cytosol] + Diphosphate [cytosol] => H+ [extracellular space] + Diphosphate [extracellular space]
   Genes: UEG_RS06610

137. Transport of Proline via Pat4
   L-proline [extracellular space] <=> L-proline [cytosol]
   Genes: UEG_RS06170

138. L proline transport in via proton symport
   H+ [extracellular space] + L-proline [extracellular space] => H+ [cytosol] + L-proline [cytosol]
   Genes: UEG_RS06170

139. Na+/Proline-L Symporter
   Sodium [extracellular space] + L-proline [extracellular space] => Sodium [cytosol] + L-proline [cytosol]
   Genes: UEG_RS12475

140. Putrescine-ABC transport, EC 3.6.3.31
   ATP [cytosol] + H2O [cytosol] + Putrescine [extracellular space] => ADP [cytosol] + H+ [cytosol] + phosphate [cytosol] + Putrescine [cytosol]
   Genes: UEG_RS08415 and unknown genes and UEG_RS08400 and UEG_RS08405 and unknown gene and UEG_RS08410

141. riboflavin transport in via proton symport reversible
   H+ [extracellular space] + Riboflavin [extracellular space] <=> H+ [cytosol] + Riboflavin [cytosol]
   Genes: UEG_RS10290

142. salicin transport via PEP:Pyr PTS
   Phosphoenolpyruvate [cytosol] + Salicin [extracellular space] => Pyruvate [cytosol] + Salicin 6-phosphate [cytosol]
   Genes: UEG_RS08325 and unknown genes

143. D sorbitol transport via PEPPyr PTS
   Phosphoenolpyruvate [cytosol] + D-glucitol [extracellular space] => Pyruvate [cytosol] + D-Sorbitol 6-phosphate [cytosol]
   Genes: unknown genes and UEG_RS08325 and unknown genes

144. L-serine reversible transport via proton symport
   H+ [extracellular space] + L-serine [extracellular space] <=> H+ [cytosol] + L-serine [cytosol]
   Genes: UEG_RS11305 or UEG_RS15005

145. Siroheme transport via ABC system
   ATP [cytosol] + H2O [cytosol] + Siroheme [extracellular space] => ADP [cytosol] + H+ [cytosol] + phosphate [cytosol] + Siroheme [cytosol]

146. sulfate transport in via proton symport
   H+ [extracellular space] + sulfate [extracellular space] <=> H+ [cytosol] + sulfate [cytosol]

147. spermidine transport via ABC system, EC 3.6.3.31
   ATP [cytosol] + H2O [cytosol] + Spermidine [extracellular space] => ADP [cytosol] + H+ [cytosol] + phosphate [cytosol] + Spermidine [cytosol]
   Genes: UEG_RS08410 and unknown gene and UEG_RS08405 and UEG_RS08400 and unknown genes and UEG_RS08415

148. succinate transport via proton symport
   H+ [extracellular space] + Succinate [extracellular space] <=> H+ [cytosol] + Succinate [cytosol]

149. sucrose transport via PEP:Pyr PTS, EC 2.7.1.69
   Phosphoenolpyruvate [cytosol] + Sucrose [extracellular space] => Pyruvate [cytosol] + Sucrose 6-phosphate [cytosol]
   Genes: UEG_RS14710 and unknown gene and UEG_RS14710 and UEG_RS08325

150. Thymidine Transport in via Proton Symport Reversible
   H+ [extracellular space] + Thymidine [extracellular space] <=> H+ [cytosol] + Thymidine [cytosol]
   Genes: UEG_RS05910

151. Thymidine Transport in via Sodium Symport
   Sodium [extracellular space] + Thymidine [extracellular space] => Sodium [cytosol] + Thymidine [cytosol]
   Genes: UEG_RS04955

152. thiamine transport via ABC system
   ATP [cytosol] + H2O [cytosol] + Thiamin [extracellular space] => ADP [cytosol] + H+ [cytosol] + phosphate [cytosol] + Thiamin [cytosol]

153. Thiamine Transprot (Passive - Red Blood Cell)
   Thiamin [extracellular space] <=> Thiamin [cytosol]

154. Trimethylamine N-oxide transport via proton symport, reversible
   H+ [extracellular space] + Trimethylamine N-oxide [extracellular space] <=> H+ [cytosol] + Trimethylamine N-oxide [cytosol]

155. Trimethylamine transport via proton symport, reversible
   H+ [extracellular space] + trimethylamine [extracellular space] <=> H+ [cytosol] + trimethylamine [cytosol]

156. trehalose transport via PEP:Pyr PTS, EC 2.7.1.69
   Phosphoenolpyruvate [cytosol] + Trehalose [extracellular space] => Pyruvate [cytosol] + alpha,alpha-Trehalose 6-phosphate [cytosol]
   Genes: UEG_RS08325 and UEG_RS05600 and unknown gene and UEG_RS05600

157. uracil transport in via proton symport
   H+ [extracellular space] + uracil [extracellular space] => H+ [cytosol] + uracil [cytosol]
   Genes: UEG_RS08900

158. Urea Transport via Facilitate Diffusion
   Urea [extracellular space] <=> Urea [cytosol]
   Genes: UEG_RS14260

159. Uridine Transport in via Proton Symport Reversible
   H+ [extracellular space] + Uridine [extracellular space] <=> H+ [cytosol] + Uridine [cytosol]
   Genes: UEG_RS05910

160. Uridine Transport in via Sodium Symport
   Sodium [extracellular space] + Uridine [extracellular space] => Sodium [cytosol] + Uridine [cytosol]
   Genes: UEG_RS04955

161. L-valine reversible transport via proton symport
   H+ [extracellular space] + L-valine [extracellular space] <=> H+ [cytosol] + L-valine [cytosol]
   Genes: UEG_RS04920 or UEG_RS04335 or UEG_RS09925

162. xanthine transport in via proton symport
   H+ [extracellular space] + Xanthine [extracellular space] => H+ [cytosol] + Xanthine [cytosol]
   Genes: 1158500.3.255.peg

163. zinc transport via ABC system, EC 3.6.3.5
   ATP [cytosol] + H2O [cytosol] + Zinc [extracellular space] => ADP [cytosol] + H+ [cytosol] + phosphate [cytosol] + Zinc [cytosol]
   Genes: UEG_RS10635 and unknown gene and UEG_RS10630

164. Major Facilitator (Mfs) Tcdb:2.A.18.6.3
   L-glutamate [extracellular space] + Sodium [extracellular space] => L-glutamate [cytosol] + Sodium [cytosol]
   Genes: UEG_RS14545

165. Free Diffusion
   formaldehyde [extracellular space] <=> formaldehyde [cytosol]

166. Major Facilitator(MFS) TCDB:2.A.1.14.6
   Chloride [extracellular space] <=> Chloride [cytosol]

167. Adenosylcobalamin transport via ABC system
   Adenosylcobalamin [extracellular space] + ATP [cytosol] + H2O [cytosol] => Adenosylcobalamin [cytosol] + ADP [cytosol] + H+ [cytosol] + phosphate [cytosol]
   Genes: 1158500.3.1920_55.peg or 1158500.3.451_55.peg

168. Release of B12 by SIMPle Diffusion
   Adenosylcobalamin [cytosol] => Adenosylcobalamin [extracellular space]

169. Cob(1)alamin transport via ABC system, EC 3.6.3.33
   ATP [cytosol] + Cob(I)alamin [extracellular space] + H2O [cytosol] => ADP [cytosol] + Cob(I)alamin [cytosol] + H+ [cytosol] + phosphate [cytosol]

170. Cobalamin secretion
   Cob(I)alamin [cytosol] => Cob(I)alamin [extracellular space]

171. Copper transport via ABC system, EC 3.6.3.4
   ATP [cytosol] + Cu2+ [extracellular space] + H2O [cytosol] => ADP [cytosol] + Cu2+ [cytosol] + H+ [cytosol] + phosphate [cytosol]
   Genes: UEG_RS15590

172. Copper export via ATPase, EC 3.6.3, 3.6.3.4
   ATP [cytosol] + Cu2+ [cytosol] + H2O [cytosol] => ADP [cytosol] + Cu2+ [extracellular space] + H+ [cytosol] + phosphate [cytosol]
   Genes: UEG_RS15590

173. H+/K+ Gastric/Non-Gastric P-ATPase And ABC ATPase, EC 3.6.3.10, 3.6.3.12
   ATP [cytosol] + H2O [cytosol] + potassium [extracellular space] => ADP [cytosol] + H+ [extracellular space] + potassium [cytosol] + phosphate [cytosol]
   Genes: (UEG_RS13235 or UEG_RS16690) or (UEG_RS13240 or UEG_RS16685) or UEG_RS13230

174. potassium transport via uniport reversible (facilitated diffusion)
   potassium [extracellular space] <=> potassium [cytosol]

175. potassium proton antiporter irreversible
   H+ [extracellular space] + potassium [cytosol] => H+ [cytosol] + potassium [extracellular space]
   Genes: UEG_RS08345

176. ammonium transport out via K+ antiport
   potassium [cytosol] + Ammonium [extracellular space] => potassium [extracellular space] + Ammonium [cytosol]
   Genes: UEG_RS13055

177. magnesium transport via ABC system, EC 3.6.3.2
   ATP [cytosol] + H2O [cytosol] + magnesium [extracellular space] => ADP [cytosol] + H+ [cytosol] + magnesium [cytosol] + phosphate [cytosol]

178. magnesium transport in/out via permease (no H+)
   magnesium [cytosol] <=> magnesium [extracellular space]
   Genes: UEG_RS14555 or UEG_RS14705

179. D-ribose transport out via ABC system
   ATP [cytosol] + H2O [cytosol] + D-ribose [cytosol] => ADP [cytosol] + H+ [cytosol] + phosphate [cytosol] + D-ribose [extracellular space]
   Genes: unknown genes and UEG_RS04745

180. D-ribose transport via ABC system, EC 3.6.3.17
   ATP [cytosol] + H2O [cytosol] + D-ribose [extracellular space] => ADP [cytosol] + H+ [cytosol] + phosphate [cytosol] + D-ribose [cytosol]
   Genes: (UEG_RS04745 and unknown genes or UEG_RS04750